GCA_000742135.1 (dienerlab/2026_strain_course): threo-tetrahydrobiopterin biosynthesis
Organism: an organism or community that the file does not name
6 reactions and 3 genes.

- H2O + GTP -> 2 H+ + Formate + 7,8-Dihydroneopterin 3'-triphosphate in the cytosol. GTP 7,8-8,9-dihydrolase (EC 3.5.4.16), encoded by KN046818_1_2824 or KN046818_1_4007. KEGG R00424; MetaNetX MNXR100453.
- H2O + Formamidopyrimidine nucleoside triphosphate <-> H+ + Formate + 2,5-Diaminopyrimidine nucleoside triphosphate in the cytosol. formamidopyrimidine nucleoside triphosphate amidohydrolase (EC 3.5.4.16), encoded by KN046818_1_2824 or KN046818_1_4007. MetaNetX MNXR105382.
- 2,5-Diaminopyrimidine nucleoside triphosphate <-> 2,5-Diamino-6-(5'-triphosphoryl-3',4'-trihydroxy-2'-oxopentyl)- amino-4-oxopyrimidine in the cytosol. 2,5-Diaminopyrimidine nucleoside triphosphate mutase (EC 3.5.4.16), encoded by KN046818_1_2824 or KN046818_1_4007. KEGG R05048; MetaNetX MNXR105383.
- 2,5-Diamino-6-(5'-triphosphoryl-3',4'-trihydroxy-2'-oxopentyl)- amino-4-oxopyrimidine -> H2O + 7,8-Dihydroneopterin 3'-triphosphate in the cytosol. 2-Amino-4-hydroxy-6-(erythro-1,2,3-trihydroxypropyl) dihydropteridine triphosphate hydrolase (EC 3.5.4.16), encoded by KN046818_1_2824 or KN046818_1_4007. KEGG R04639; MetaNetX MNXR105370.
- 7,8-Dihydroneopterin 3'-triphosphate <-> Triphosphate + 6-Pyruvoyltetrahydropterin in the cytosol. 2-amino-4-hydroxy-6-(erythro-1,2,3-trihydroxypropyl) dihydropteridine triphosphate lyase (EC 4.2.3.12), encoded by KN046818_1_3458. MetaNetX MNXR103331.
- H2O + GTP -> H+ + Formamidopyrimidine nucleoside triphosphate in the cytosol. GTP 8,9-hydrolase (EC 3.5.4.16), encoded by KN046818_1_2824 or KN046818_1_4007. MetaNetX MNXR105308.